AGORA2 Ruminococcus sp 5 1 39BFAA: Transport, extracellular (part 2 of 2)
Organism: Ruminococcus sp 5 1 39BFAA
126 reactions and 143 genes.

reaction | equation | compartment | EC | gene rule | PMID
ISETACabc: isethionate transport via ABC system | ATP [cytosol] + H2O [cytosol] + Isethionic acid [extracellular space] → ADP [cytosol] + H+ [cytosol] + Isethionic acid [cytosol] + phosphate [cytosol] | several | - | 457412.4.peg.485 or 457412.4.peg.566 | -
LACTLt: Lactulose transport via proton symport | H+ [extracellular space] + Lactulose [extracellular space] ⇌ H+ [cytosol] + Lactulose [cytosol] | several | - | - | -
LCYSTabc: L-cysteate transport via ABC system | L-cysteate(1-) [extracellular space] + ATP [cytosol] + H2O [cytosol] → L-cysteate(1-) [cytosol] + ADP [cytosol] + H+ [cytosol] + phosphate [cytosol] | several | - | 457412.4.peg.485 or 457412.4.peg.566 | -
LEUabc: L-leucine transport via ABC system | ATP [cytosol] + H2O [cytosol] + L-leucine [extracellular space] → ADP [cytosol] + H+ [cytosol] + L-leucine [cytosol] + phosphate [cytosol] | several | - | 457412.4.2349_22.peg or 457412.4.2350_23.peg or 457412.4.2351_26.peg or 457412.4.2352_25.peg or 457412.4.2353_24.peg | -
LYSabc: L-lysine transport via ABC system | ATP [cytosol] + H2O [cytosol] + L-lysine [extracellular space] → ADP [cytosol] + H+ [cytosol] + L-lysine [cytosol] + phosphate [cytosol] | several | 3.6.3.21 | 457412.4.113_26.peg | -
L_LACt2r: L-Lactate Reversible Transport via Proton Symport | H+ [extracellular space] + L-lactate [extracellular space] ⇌ H+ [cytosol] + L-lactate [cytosol] | several | - | - | -
MALTHXabc: maltohexaose transport via ABC system | ATP [cytosol] + H2O [cytosol] + Maltohexaose [extracellular space] → ADP [cytosol] + H+ [cytosol] + Maltohexaose [cytosol] + phosphate [cytosol] | several | - | 457412.4.peg.1573 or (457412.4.peg.1722 and 457412.4.peg.1723) or 457412.4.peg.2694 | -
MALTTRabc: Maltotriose transport via ABC system | ATP [cytosol] + H2O [cytosol] + maltotriose [extracellular space] → ADP [cytosol] + H+ [cytosol] + maltotriose [cytosol] + phosphate [cytosol] | several | 3.6.3 | (457412.4.peg.1573 and 457412.4.peg.1722 and 457412.4.peg.1723) or (457412.4.peg.1723 and 457412.4.peg.2694) | -
MALTabc: maltose transport via ABC system | ATP [cytosol] + H2O [cytosol] + Maltose [extracellular space] → ADP [cytosol] + H+ [cytosol] + Maltose [cytosol] + phosphate [cytosol] | several | 3.6.3.19 | 457412.4.peg.1464 or (457412.4.peg.1573 and 457412.4.peg.1722 and 457412.4.peg.1723 and 457412.4.peg.2694 and 457412.4.peg.993 and 457412.4.peg.994 and 457412.4.peg.995) or (457412.4.peg.1752 and 457412.4.peg.2378) or 457412.4.peg.1788 or (457412.4.peg.2018 and 457412.4.peg.2020) or 457412.4.peg.2042 or 457412.4.peg.3365 | -
MALTpts: maltose transport via PEP:Pyr PTS | Maltose [extracellular space] + Phosphoenolpyruvate [cytosol] → Maltose 6-phosphate [cytosol] + Pyruvate [cytosol] | several | - | 457412.4.peg.149 or 457412.4.peg.99 | -
MANTRabc: mannotriose transport via ABC transporter | ATP [cytosol] + H2O [cytosol] + mannotriose (beta-1,4) [extracellular space] → ADP [cytosol] + H+ [cytosol] + mannotriose (beta-1,4) [cytosol] + phosphate [cytosol] | several | - | - | -
MANpts: D-mannose transport via PEP:Pyr PTS | D-Mannose [extracellular space] + Phosphoenolpyruvate [cytosol] → D-Mannose 6-phosphate [cytosol] + Pyruvate [cytosol] | several | - | (457412.4.peg.1346 and 457412.4.peg.1347 and 457412.4.peg.1348 and 457412.4.peg.1349 and 457412.4.peg.1350 and 457412.4.peg.201 and 457412.4.peg.2079 and 457412.4.peg.299 and 457412.4.peg.399 and 457412.4.peg.400) or (457412.4.peg.1346 and 457412.4.peg.1347 and 457412.4.peg.1349 and 457412.4.peg.1350) or (457412.4.peg.1346 and 457412.4.peg.1347 and 457412.4.peg.1349 and 457412.4.peg.1350 and 457412.4.peg.2079 and 457412.4.peg.299 and 457412.4.peg.399 and 457412.4.peg.400) or (457412.4.peg.1347 and 457412.4.peg.1349 and 457412.4.peg.1350 and 457412.4.peg.2079) | -
METALAabc: L-methionyl-L-alanine transport via ABC system | ATP [cytosol] + H2O [cytosol] + L-methionyl-L-alanine [extracellular space] → ADP [cytosol] + H+ [cytosol] + L-methionyl-L-alanine [cytosol] + phosphate [cytosol] | several | - | (457412.4.peg.2191 and 457412.4.peg.2195 and 457412.4.peg.2196) or (457412.4.peg.2493 and 457412.4.peg.2495 and 457412.4.peg.2496) or (457412.4.peg.2744 and 457412.4.peg.2748) or (457412.4.peg.3115 and 457412.4.peg.3117 and 457412.4.peg.3118 and 457412.4.peg.3119) | -
METDabc: D-methionine transport via ABC system | ATP [cytosol] + H2O [cytosol] + D-Methionine [extracellular space] → ADP [cytosol] + H+ [cytosol] + D-Methionine [cytosol] + phosphate [cytosol] | several | - | 457412.4.peg.2846 and 457412.4.peg.2847 | -
METSOX1abc: L-methionine S-oxide transport via ABC system | ATP [cytosol] + H2O [cytosol] + L-Methionine Sulfoxide [extracellular space] → ADP [cytosol] + H+ [cytosol] + L-Methionine Sulfoxide [cytosol] + phosphate [cytosol] | several | - | 457412.4.peg.2846 and 457412.4.peg.2847 | -
METSOX2abc: L-methionine R-oxide transport via ABC system | ATP [cytosol] + H2O [cytosol] + L-methionine-R-sulfoxide [extracellular space] → ADP [cytosol] + H+ [cytosol] + L-methionine-R-sulfoxide [cytosol] + phosphate [cytosol] | several | - | 457412.4.peg.2846 and 457412.4.peg.2847 | -
METabc: L-methionine transport via ABC system | ATP [cytosol] + H2O [cytosol] + L-methionine [extracellular space] → ADP [cytosol] + H+ [cytosol] + L-methionine [cytosol] + phosphate [cytosol] | several | - | 457412.4.1160.peg or 457412.4.1327_23.peg or 457412.4.2845_23.peg or 457412.4.2846_24.peg or 457412.4.2847_25.peg or 457412.4.425_23.peg | -
MK8t: Menaquinone Secretion/ Uptake (Menaquinone 8) | Menaquinone 8 [cytosol] ⇌ Menaquinone 8 [extracellular space] | several | - | - | -
MNabc: manganese transport via ABC system | ATP [cytosol] + H2O [cytosol] + Mn2+ [extracellular space] → ADP [cytosol] + H+ [cytosol] + Mn2+ [cytosol] + phosphate [cytosol] | several | 3.6.3.35 | - | -
MOPSabc: MOPS transport via ABC system | ATP [cytosol] + H2O [cytosol] + 3-(n-Morpholino)Propanesulfonic Acid [extracellular space] → ADP [cytosol] + H+ [cytosol] + 3-(n-Morpholino)Propanesulfonic Acid [cytosol] + phosphate [cytosol] | several | - | 457412.4.peg.485 or 457412.4.peg.566 | -
MSO3abc: methanesulfonate transport via ABC system (periplasm) | ATP [cytosol] + H2O [cytosol] + methanesulfonate [extracellular space] → ADP [cytosol] + H+ [cytosol] + methanesulfonate [cytosol] + phosphate [cytosol] | several | - | 457412.4.peg.485 or 457412.4.peg.566 | -
NACt2r: Nicotinic acid transport by proton symport reversible | H+ [cytosol] + Nicotinate [cytosol] ⇌ H+ [extracellular space] + Nicotinate [extracellular space] | several | - | - | -
NAt3_1: Sodium Proton Antiporter (H:Na Is 1:1) | H+ [extracellular space] + Sodium [cytosol] ⇌ H+ [cytosol] + Sodium [extracellular space] | several | - | 457412.4.peg.113 or 457412.4.peg.113 | -
NH4tb: Transport of Ammonium ion | Ammonium [extracellular space] ⇌ Ammonium [cytosol] | several | 3.2.1.18 | - | -
O2t: O2 Transport (Diffusion) | O2 [extracellular space] ⇌ O2 [cytosol] | several | - | - | -
PBt: Lead (Pb+2) ABC transporter | ATP [cytosol] + H2O [cytosol] + Lead [cytosol] → ADP [cytosol] + H+ [cytosol] + Lead [extracellular space] + phosphate [cytosol] | several | - | 457412.4.peg.1372 or 457412.4.peg.2741 or 457412.4.peg.449 or (457412.4.peg.534 and 457412.4.peg.764) | -
PCRESOLt2r: p-cresol transport via proton symport | H+ [extracellular space] + p-Cresol [extracellular space] ⇌ H+ [cytosol] + p-Cresol [cytosol] | several | - | - | -
PIMEtr: pimelate transport via diffusion, reversible | Pimelate [extracellular space] ⇌ Pimelate [cytosol] | several | - | - | -
PIabc: phosphate transport via ABC system | ATP [cytosol] + H2O [cytosol] + phosphate [extracellular space] → ADP [cytosol] + H+ [cytosol] + 2 phosphate [cytosol] | several | 3.6.3.27 | 457412.4.peg.1469 and 457412.4.peg.1470 and 457412.4.peg.1471 and 457412.4.peg.1472 | -
PIt7ir | 3 Sodium [extracellular space] + phosphate [extracellular space] → 3 Sodium [cytosol] + phosphate [cytosol] | several | - | 457412.4.peg.1939 or 457412.4.peg.2153 | -
PNTOabc: Pantothenate transport via ECF transporter | ATP [cytosol] + H2O [cytosol] + (R)-Pantothenate [extracellular space] → ADP [cytosol] + H+ [cytosol] + phosphate [cytosol] + (R)-Pantothenate [cytosol] | several | - | 457412.4.2525.peg | -
PNTOt4: Pantothenate sodium symporter | Sodium [extracellular space] + (R)-Pantothenate [extracellular space] → Sodium [cytosol] + (R)-Pantothenate [cytosol] | several | - | 457412.4.3015.peg | -
PROt4r: proline transporter | Sodium [extracellular space] + L-proline [extracellular space] ⇌ Sodium [cytosol] + L-proline [cytosol] | several | - | 457412.4.peg.3015 | -
PTRCabc: Putrescine-ABC transport | ATP [cytosol] + H2O [cytosol] + Putrescine [extracellular space] → ADP [cytosol] + H+ [cytosol] + phosphate [cytosol] + Putrescine [cytosol] | several | 3.6.3.31 | 457412.4.peg.202 and 457412.4.peg.203 and 457412.4.peg.204 and 457412.4.peg.205 and 457412.4.peg.206 and 457412.4.peg.207 and 457412.4.peg.208 | -
PYDXNabc: Pyridoxine transport via ECF transporter | ATP [cytosol] + H2O [cytosol] + Pyridoxine [extracellular space] → ADP [cytosol] + H+ [cytosol] + phosphate [cytosol] + Pyridoxine [cytosol] | several | - | 457412.4.1216_18.peg | -
PYDXtr: Transport of Pyridoxal | Pyridoxal [extracellular space] ⇌ Pyridoxal [cytosol] | several | - | - | -
RIBFLVt2r: riboflavin transport in via proton symport reversible | H+ [extracellular space] + Riboflavin [extracellular space] ⇌ H+ [cytosol] + Riboflavin [cytosol] | several | - | 457412.4.peg.2223 | -
RIBFLVt3: Riboflavin Transport (ATP Dependent) | ATP [cytosol] + H2O [cytosol] + Riboflavin [extracellular space] → ADP [cytosol] + H+ [cytosol] + phosphate [cytosol] + Riboflavin [cytosol] | several | - | 457412.4.2223.peg | -
SALCpts: salicin transport via PEP:Pyr PTS | Phosphoenolpyruvate [cytosol] + Salicin [extracellular space] → Pyruvate [cytosol] + Salicin 6-phosphate [cytosol] | several | - | (457412.4.peg.1346 and 457412.4.peg.1347 and 457412.4.peg.1743) or (457412.4.peg.1346 and 457412.4.peg.1347 and 457412.4.peg.1743 and 457412.4.peg.201 and 457412.4.peg.2079 and 457412.4.peg.399 and 457412.4.peg.400) or (457412.4.peg.1346 and 457412.4.peg.1347 and 457412.4.peg.1743 and 457412.4.peg.2079 and 457412.4.peg.299 and 457412.4.peg.399) or (457412.4.peg.1347 and 457412.4.peg.1743 and 457412.4.peg.2079) or (457412.4.peg.1743 and 457412.4.peg.201 and 457412.4.peg.2079) or (457412.4.peg.1743 and 457412.4.peg.201 and 457412.4.peg.299) or (457412.4.peg.1743 and 457412.4.peg.2079) or (457412.4.peg.1743 and 457412.4.peg.2079 and 457412.4.peg.299) or (457412.4.peg.1743 and 457412.4.peg.299 and 457412.4.peg.399 and 457412.4.peg.400) | -
SPMDabc: spermidine transport via ABC system | ATP [cytosol] + H2O [cytosol] + Spermidine [extracellular space] → ADP [cytosol] + H+ [cytosol] + phosphate [cytosol] + Spermidine [cytosol] | several | 3.6.3.31 | 457412.4.peg.202 and 457412.4.peg.203 and 457412.4.peg.204 and 457412.4.peg.205 and 457412.4.peg.206 and 457412.4.peg.207 and 457412.4.peg.208 | -
STYSabc: stachyose transport via ABC system (import) | ATP [cytosol] + H2O [cytosol] + Stachyose [extracellular space] → ADP [cytosol] + H+ [cytosol] + phosphate [cytosol] + Stachyose [cytosol] | several | - | - | -
SUCCt2r: succinate transport via proton symport | H+ [extracellular space] + Succinate [extracellular space] ⇌ H+ [cytosol] + Succinate [cytosol] | several | - | - | -
SUCpts: sucrose transport via PEP:Pyr PTS | Phosphoenolpyruvate [cytosol] + Sucrose [extracellular space] → Pyruvate [cytosol] + Sucrose 6-phosphate [cytosol] | several | 2.7.1.69 | (457412.4.peg.1346 and 457412.4.peg.1347 and 457412.4.peg.201 and 457412.4.peg.2079 and 457412.4.peg.3157 and 457412.4.peg.399 and 457412.4.peg.400) or (457412.4.peg.1346 and 457412.4.peg.1347 and 457412.4.peg.2079 and 457412.4.peg.299 and 457412.4.peg.3157 and 457412.4.peg.399) or (457412.4.peg.1346 and 457412.4.peg.1347 and 457412.4.peg.3157) or (457412.4.peg.1347 and 457412.4.peg.2079 and 457412.4.peg.3157) or (457412.4.peg.201 and 457412.4.peg.2079 and 457412.4.peg.3157) or (457412.4.peg.201 and 457412.4.peg.299 and 457412.4.peg.3157) or (457412.4.peg.2079 and 457412.4.peg.299 and 457412.4.peg.3157) or (457412.4.peg.2079 and 457412.4.peg.3157) or (457412.4.peg.299 and 457412.4.peg.3157 and 457412.4.peg.399 and 457412.4.peg.400) | -
SULFACabc: sulfoacetate transport via ABC system | ATP [cytosol] + H2O [cytosol] + sulfoacetate [extracellular space] → ADP [cytosol] + H+ [cytosol] + phosphate [cytosol] + sulfoacetate [cytosol] | several | - | 457412.4.peg.485 or 457412.4.peg.566 | -
TAURabc: taurine transport via ABC system | ATP [cytosol] + H2O [cytosol] + Taurine [extracellular space] → ADP [cytosol] + H+ [cytosol] + phosphate [cytosol] + Taurine [cytosol] | several | 3.6.3.36 | (457412.4.peg.485 and 457412.4.peg.486) or 457412.4.peg.566 | -
THMabc: thiamine transport via ABC system | ATP [cytosol] + H2O [cytosol] + Thiamin [extracellular space] → ADP [cytosol] + H+ [cytosol] + phosphate [cytosol] + Thiamin [cytosol] | several | - | 457412.4.2986_25.peg or 457412.4.2988_24.peg | -
TRPabc: L-tryptophan transport in via ABC transporter | ATP [cytosol] + H2O [cytosol] + L-tryptophan [extracellular space] → ADP [cytosol] + H+ [cytosol] + phosphate [cytosol] + L-tryptophan [cytosol] | several | - | 457412.4.1160_16.peg or 457412.4.1161_15.peg or 457412.4.1162_14.peg | -
TSULabc: thiosulfate transport via ABC system | ATP [cytosol] + H2O [cytosol] + thiosulfate(2-) [extracellular space] → ADP [cytosol] + H+ [cytosol] + phosphate [cytosol] + thiosulfate(2-) [cytosol] | several | 3.6.3.25 | 457412.4.peg.1555 and 457412.4.peg.1558 | -
UREAt: Urea Transport via Facilitate Diffusion | Urea [extracellular space] ⇌ Urea [cytosol] | several | - | 457412.4.peg.1484 | -
VALabc: L-valine transport via ABC system | ATP [cytosol] + H2O [cytosol] + L-valine [extracellular space] → ADP [cytosol] + H+ [cytosol] + phosphate [cytosol] + L-valine [cytosol] | several | - | 457412.4.2349_22.peg or 457412.4.2350_23.peg or 457412.4.2351_26.peg or 457412.4.2352_25.peg or 457412.4.2353_24.peg | -
XANt2: xanthine transport in via proton symport | H+ [extracellular space] + Xanthine [extracellular space] → H+ [cytosol] + Xanthine [cytosol] | several | - | 457412.4.3185.peg | -
XYLabc: D-xylose transport via ABC system | ATP [cytosol] + H2O [cytosol] + aldehydo-D-xylose [extracellular space] → ADP [cytosol] + H+ [cytosol] + phosphate [cytosol] + aldehydo-D-xylose [cytosol] | several | - | 457412.4.peg.2364 | -
XYLt: D-Xylose Reversible Transport | aldehydo-D-xylose [extracellular space] ⇌ aldehydo-D-xylose [cytosol] | several | - | 457412.4.peg.311 | -
ZNabc: zinc transport via ABC system | ATP [cytosol] + H2O [cytosol] + Zinc [extracellular space] → ADP [cytosol] + H+ [cytosol] + phosphate [cytosol] + Zinc [cytosol] | several | 3.6.3.5 | 457412.4.peg.484 | -
r1144: Major Facilitator (Mfs) Tcdb:2.A.18.6.3 | L-glutamate [extracellular space] + Sodium [extracellular space] → L-glutamate [cytosol] + Sodium [cytosol] | several | - | 457412.4.peg.1239 or 457412.4.peg.1592 | -
r2137: Major Facilitator(MFS) TCDB:2.A.1.14.6 | Chloride [extracellular space] ⇌ Chloride [cytosol] | several | - | 457412.4.peg.1159 | -
t7ACZP: 7-Aminoclonazepam transport, reversible, hypothetical reaction | 7-Aminoclonazepam [extracellular space] ⇌ 7-Aminoclonazepam [cytosol] | several | - | - | -
tANZP: 7-Amino Nitrozepam transport, reversible, hypothetical reaction | 7-Amino Nitrozepam [extracellular space] ⇌ 7-Amino Nitrozepam [cytosol] | several | - | - | -
tCAP: Chloramphenicol transport, reversible, hypothetical reaction | Chloramphenicol [extracellular space] ⇌ Chloramphenicol [cytosol] | several | - | - | -
tCZP: Clonazepam transport, reversible, hypothetical reaction | Clonazepam [extracellular space] ⇌ Clonazepam [cytosol] | several | - | - | -
tNCAP: Nitrosochloramphenicol transport, reversible, hypothetical reaction | Nitrosochloramphenicol [extracellular space] ⇌ Nitrosochloramphenicol [cytosol] | several | - | - | -
tNZP: Nitrazepam transport, reversible, hypothetical reaction | Nitrazepam, Benzalin, Neozepam [extracellular space] ⇌ Nitrazepam, Benzalin, Neozepam [cytosol] | several | - | - | -
Cuabc: Copper transport via ABC system | ATP [cytosol] + Cu2+ [extracellular space] + H2O [cytosol] → ADP [cytosol] + Cu2+ [cytosol] + H+ [cytosol] + phosphate [cytosol] | several | 3.6.3.4 | 457412.4.peg.1372 or 457412.4.peg.2741 or 457412.4.peg.449 or (457412.4.peg.534 and 457412.4.peg.764) | -
Cut1: Copper export via ATPase | ATP [cytosol] + Cu2+ [cytosol] + H2O [cytosol] → ADP [cytosol] + Cu2+ [extracellular space] + H+ [cytosol] + phosphate [cytosol] | several | 3.6.3, 3.6.3.4 | 457412.4.peg.1372 or 457412.4.peg.2741 or 457412.4.peg.449 or (457412.4.peg.534 and 457412.4.peg.764) | -
Kt1r: potassium transport via uniport reversible (facilitated diffusion) | potassium [extracellular space] ⇌ potassium [cytosol] | several | - | - | -
Kt3: potassium proton antiporter irreversible | H+ [extracellular space] + potassium [cytosol] → H+ [cytosol] + potassium [extracellular space] | several | - | (457412.4.peg.1195 and 457412.4.peg.1196) or (457412.4.peg.3129 and 457412.4.peg.3130) or (457412.4.peg.735 and 457412.4.peg.736) | -
MG2abc: magnesium transport via ABC system | ATP [cytosol] + H2O [cytosol] + magnesium [extracellular space] → ADP [cytosol] + H+ [cytosol] + magnesium [cytosol] + phosphate [cytosol] | several | 3.6.3.2 | - | -
MGt5: magnesium transport in/out via permease (no H+) | magnesium [cytosol] ⇌ magnesium [extracellular space] | several | - | 457412.4.peg.1181 or 457412.4.peg.2500 | -
RIBABCte: D-ribose transport out via ABC system | ATP [cytosol] + H2O [cytosol] + D-ribose [cytosol] → ADP [cytosol] + H+ [cytosol] + phosphate [cytosol] + D-ribose [extracellular space] | several | - | (457412.4.peg.1452 and 457412.4.peg.1563 and 457412.4.peg.1778) or (457412.4.peg.1562 and 457412.4.peg.1563 and 457412.4.peg.1564 and 457412.4.peg.1778) or (457412.4.peg.1563 and 457412.4.peg.1778 and 457412.4.peg.1796 and 457412.4.peg.1797) or (457412.4.peg.1563 and 457412.4.peg.1778 and 457412.4.peg.1843) | -
RIBabc: D-ribose transport via ABC system | ATP [cytosol] + H2O [cytosol] + D-ribose [extracellular space] → ADP [cytosol] + H+ [cytosol] + phosphate [cytosol] + D-ribose [cytosol] | several | 3.6.3.17 | (457412.4.peg.1452 and 457412.4.peg.1563 and 457412.4.peg.1778) or (457412.4.peg.1562 and 457412.4.peg.1563 and 457412.4.peg.1564 and 457412.4.peg.1778) or (457412.4.peg.1563 and 457412.4.peg.1778 and 457412.4.peg.1796 and 457412.4.peg.1797) or (457412.4.peg.1563 and 457412.4.peg.1778 and 457412.4.peg.1843) | -
SO4t2: sulfate transport in via proton symport | H+ [extracellular space] + sulfate [extracellular space] ⇌ H+ [cytosol] + sulfate [cytosol] | several | - | 457412.4.peg.2876 | -
r1162: Active Transport | ATP [cytosol] + H2O [cytosol] + sulfate [cytosol] → ADP [cytosol] + H+ [cytosol] + phosphate [cytosol] + sulfate [extracellular space] | several | - | 457412.4.peg.1555 and 457412.4.peg.1556 and 457412.4.peg.1557 and 457412.4.peg.1558 | -